A KEGG organism pathway
Organism: Gimesia alba (Prokaryotes > Bacteria > Planctomycetota > Gimesia)
Projected from a reference pathway through KEGG orthologs, so not all of it need apply to this organism.
Only part of this genome's gene assignments is listed here. (part 1 of 5)

[Reaction sequence 1]
1) Acetyl-[acyl-carrier protein] + Malonyl-[acyl-carrier protein] <=> Acetoacetyl-[acp]. Acetyl-[acyl-carrier protein] + Malonyl-[acyl-carrier protein] <=> Acetoacetyl-[acp] + CO2 + Acyl-carrier protein (R04355, EC 2.3.1.179). Catalysed by 3-oxoacyl-[acyl-carrier-protein] synthase II: fabF_1 (Pan241w_13390), fabF_2 (Pan241w_13400), fabF_3 (Pan241w_25470), fabF_4 (Pan241w_31240), fabF_5 (Pan241w_38660), fabF_6 (Pan241w_54600).
2) Acetoacetyl-[acp] <=> (3R)-3-Hydroxybutanoyl-[acyl-carrier protein]. (3R)-3-Hydroxybutanoyl-[acyl-carrier protein] + NADP+ <=> Acetoacetyl-[acp] + NADPH + H+ (R04533, EC 1.1.1.100). Catalysed by 3-oxoacyl-[acyl-carrier protein] reductase: fabG_2 (Pan241w_14480), fabG_4 (Pan241w_20010), fabG_8 (Pan241w_54630).
3) (3R)-3-Hydroxybutanoyl-[acyl-carrier protein] <=> But-2-enoyl-[acyl-carrier protein]. (3R)-3-Hydroxybutanoyl-[acyl-carrier protein] <=> But-2-enoyl-[acyl-carrier protein] + H2O (R04428, EC 4.2.1.59). Catalysed by 3-hydroxyacyl-[acyl-carrier-protein] dehydratase: fabZ_1 (Pan241w_03270), fabZ_2 (Pan241w_38620), fabZ_3 (Pan241w_54610), fabZ_4 (Pan241w_54640).
4) But-2-enoyl-[acyl-carrier protein] <=> Butyryl-[acp]. Butyryl-[acp] + NAD+ <=> But-2-enoyl-[acyl-carrier protein] + NADH + H+ (R04429, EC 1.3.1.9). Catalysed by enoyl-[acyl-carrier protein] reductase I: fabI_1 (Pan241w_25580), fabI_2 (Pan241w_47010). Alternatively: Butyryl-[acp] + NADP+ <=> But-2-enoyl-[acyl-carrier protein] + NADPH + H+ (R04430, EC 1.3.1.10). Catalysed by enoyl-[acyl-carrier protein] reductase I: fabI_1, fabI_2.
5) Butyryl-[acp] + Malonyl-[acyl-carrier protein] <=> 3-Oxohexanoyl-[acp]. Butyryl-[acp] + Malonyl-[acyl-carrier protein] <=> 3-Oxohexanoyl-[acp] + CO2 + Acyl-carrier protein (R04952, EC 2.3.1.179). Catalysed by 3-oxoacyl-[acyl-carrier-protein] synthase II: fabF_1, fabF_2, fabF_3, fabF_4, fabF_5, fabF_6.
6) 3-Oxohexanoyl-[acp] <=> (3R)-3-Hydroxyhexanoyl-[acyl-carrier protein]. (3R)-3-Hydroxyhexanoyl-[acyl-carrier protein] + NADP+ <=> 3-Oxohexanoyl-[acp] + NADPH + H+ (R04953, EC 1.1.1.100). Catalysed by 3-oxoacyl-[acyl-carrier protein] reductase: fabG_2, fabG_4, fabG_8.
7) (3R)-3-Hydroxyhexanoyl-[acyl-carrier protein] <=> trans-Hex-2-enoyl-[acp]. (3R)-3-Hydroxyhexanoyl-[acyl-carrier protein] <=> trans-Hex-2-enoyl-[acp] + H2O (R04954, EC 4.2.1.59). Catalysed by 3-hydroxyacyl-[acyl-carrier-protein] dehydratase: fabZ_1, fabZ_2, fabZ_3, fabZ_4.
8) trans-Hex-2-enoyl-[acp] <=> Hexanoyl-[acp]. Hexanoyl-[acp] + NAD+ <=> trans-Hex-2-enoyl-[acp] + NADH + H+ (R04955, EC 1.3.1.9). Catalysed by enoyl-[acyl-carrier protein] reductase I: fabI_1, fabI_2. Alternatively: Hexanoyl-[acp] + NADP+ <=> trans-Hex-2-enoyl-[acp] + NADPH + H+ (R04956, EC 1.3.1.10). Catalysed by enoyl-[acyl-carrier protein] reductase I: fabI_1, fabI_2.
9) Hexanoyl-[acp] + Malonyl-[acyl-carrier protein] <=> 3-Oxooctanoyl-[acp]. Hexanoyl-[acp] + Malonyl-[acyl-carrier protein] <=> 3-Oxooctanoyl-[acp] + CO2 + Acyl-carrier protein (R04957, EC 2.3.1.179). Catalysed by 3-oxoacyl-[acyl-carrier-protein] synthase II: fabF_1, fabF_2, fabF_3, fabF_4, fabF_5, fabF_6.
10) 3-Oxooctanoyl-[acp] <=> (3R)-3-Hydroxyoctanoyl-[acyl-carrier protein]. (3R)-3-Hydroxyoctanoyl-[acyl-carrier protein] + NADP+ <=> 3-Oxooctanoyl-[acp] + NADPH + H+ (R04536, EC 1.1.1.100). Catalysed by 3-oxoacyl-[acyl-carrier protein] reductase: fabG_2, fabG_4, fabG_8.
11) (3R)-3-Hydroxyoctanoyl-[acyl-carrier protein] <=> trans-Oct-2-enoyl-[acp]. (3R)-3-Hydroxyoctanoyl-[acyl-carrier protein] <=> trans-Oct-2-enoyl-[acp] + H2O (R04537, EC 4.2.1.59). Catalysed by 3-hydroxyacyl-[acyl-carrier-protein] dehydratase: fabZ_1, fabZ_2, fabZ_3, fabZ_4.
12) trans-Oct-2-enoyl-[acp] <=> Octanoyl-[acp]. Octanoyl-[acp] + NAD+ <=> trans-Oct-2-enoyl-[acp] + NADH + H+ (R04958, EC 1.3.1.9). Catalysed by enoyl-[acyl-carrier protein] reductase I: fabI_1, fabI_2. Alternatively: Octanoyl-[acp] + NADP+ <=> trans-Oct-2-enoyl-[acp] + NADPH + H+ (R04959, EC 1.3.1.10). Catalysed by enoyl-[acyl-carrier protein] reductase I: fabI_1, fabI_2.
13) Octanoyl-[acp] + Malonyl-[acyl-carrier protein] <=> 3-Oxodecanoyl-[acp]. Octanoyl-[acp] + Malonyl-[acyl-carrier protein] <=> 3-Oxodecanoyl-[acp] + CO2 + Acyl-carrier protein (R04960, EC 2.3.1.179). Catalysed by 3-oxoacyl-[acyl-carrier-protein] synthase II: fabF_1, fabF_2, fabF_3, fabF_4, fabF_5, fabF_6.
14) 3-Oxodecanoyl-[acp] <=> (3R)-3-Hydroxydecanoyl-[acyl-carrier protein]. (3R)-3-Hydroxydecanoyl-[acyl-carrier protein] + NADP+ <=> 3-Oxodecanoyl-[acp] + NADPH (R04534, EC 1.1.1.100). Catalysed by 3-oxoacyl-[acyl-carrier protein] reductase: fabG_2, fabG_4, fabG_8.
15) (3R)-3-Hydroxydecanoyl-[acyl-carrier protein] <=> trans-Dec-2-enoyl-[acp]. (3R)-3-Hydroxydecanoyl-[acyl-carrier protein] <=> trans-Dec-2-enoyl-[acp] + H2O (R04535, EC 4.2.1.59). Catalysed by 3-hydroxyacyl-[acyl-carrier-protein] dehydratase: fabZ_1, fabZ_2, fabZ_3, fabZ_4.
16) trans-Dec-2-enoyl-[acp] <=> Decanoyl-[acp]. Decanoyl-[acp] + NAD+ <=> trans-Dec-2-enoyl-[acp] + NADH + H+ (R04961, EC 1.3.1.9). Catalysed by enoyl-[acyl-carrier protein] reductase I: fabI_1, fabI_2. Alternatively: Decanoyl-[acp] + NADP+ <=> trans-Dec-2-enoyl-[acp] + NADPH + H+ (R04962, EC 1.3.1.10). Catalysed by enoyl-[acyl-carrier protein] reductase I: fabI_1, fabI_2.
17) Decanoyl-[acp] + Malonyl-[acyl-carrier protein] <=> 3-Oxododecanoyl-[acp]. Decanoyl-[acp] + Malonyl-[acyl-carrier protein] <=> 3-Oxododecanoyl-[acp] + CO2 + Acyl-carrier protein (R04963, EC 2.3.1.179). Catalysed by 3-oxoacyl-[acyl-carrier-protein] synthase II: fabF_1, fabF_2, fabF_3, fabF_4, fabF_5, fabF_6.
18) 3-Oxododecanoyl-[acp] <=> (3R)-3-Hydroxydodecanoyl-[acyl-carrier protein]. (3R)-3-Hydroxydodecanoyl-[acyl-carrier protein] + NADP+ <=> 3-Oxododecanoyl-[acp] + NADPH + H+ (R04964, EC 1.1.1.100). Catalysed by 3-oxoacyl-[acyl-carrier protein] reductase: fabG_2, fabG_4, fabG_8.
19) (3R)-3-Hydroxydodecanoyl-[acyl-carrier protein] <=> trans-Dodec-2-enoyl-[acp]. (3R)-3-Hydroxydodecanoyl-[acyl-carrier protein] <=> trans-Dodec-2-enoyl-[acp] + H2O (R04965, EC 4.2.1.59). Catalysed by 3-hydroxyacyl-[acyl-carrier-protein] dehydratase: fabZ_1, fabZ_2, fabZ_3, fabZ_4.
20) trans-Dodec-2-enoyl-[acp] <=> Dodecanoyl-[acyl-carrier protein]. Dodecanoyl-[acyl-carrier protein] + NAD+ <=> trans-Dodec-2-enoyl-[acp] + NADH + H+ (R04724, EC 1.3.1.9). Catalysed by enoyl-[acyl-carrier protein] reductase I: fabI_1, fabI_2. Alternatively: Dodecanoyl-[acyl-carrier protein] + NADP+ <=> trans-Dodec-2-enoyl-[acp] + NADPH + H+ (R04725, EC 1.3.1.10). Catalysed by enoyl-[acyl-carrier protein] reductase I: fabI_1, fabI_2.
21) Dodecanoyl-[acyl-carrier protein] + Malonyl-[acyl-carrier protein] <=> 3-Oxotetradecanoyl-[acp]. Dodecanoyl-[acyl-carrier protein] + Malonyl-[acyl-carrier protein] <=> 3-Oxotetradecanoyl-[acp] + CO2 + Acyl-carrier protein (R04726, EC 2.3.1.179). Catalysed by 3-oxoacyl-[acyl-carrier-protein] synthase II: fabF_1, fabF_2, fabF_3, fabF_4, fabF_5, fabF_6.
22) 3-Oxotetradecanoyl-[acp] <=> (3R)-3-Hydroxytetradecanoyl-[acyl-carrier protein]. (3R)-3-Hydroxytetradecanoyl-[acyl-carrier protein] + NADP+ <=> 3-Oxotetradecanoyl-[acp] + NADPH + H+ (R04566, EC 1.1.1.100). Catalysed by 3-oxoacyl-[acyl-carrier protein] reductase: fabG_2, fabG_4, fabG_8.
23) (3R)-3-Hydroxytetradecanoyl-[acyl-carrier protein] <=> trans-Tetradec-2-enoyl-[acp]. (3R)-3-Hydroxytetradecanoyl-[acyl-carrier protein] <=> trans-Tetradec-2-enoyl-[acp] + H2O (R04568, EC 4.2.1.59). Catalysed by 3-hydroxyacyl-[acyl-carrier-protein] dehydratase: fabZ_1, fabZ_2, fabZ_3, fabZ_4.
24) trans-Tetradec-2-enoyl-[acp] <=> Tetradecanoyl-[acp]. Tetradecanoyl-[acp] + NAD+ <=> trans-Tetradec-2-enoyl-[acp] + NADH + H+ (R04966, EC 1.3.1.9). Catalysed by enoyl-[acyl-carrier protein] reductase I: fabI_1, fabI_2. Alternatively: Tetradecanoyl-[acp] + NADP+ <=> trans-Tetradec-2-enoyl-[acp] + NADPH + H+ (R04967, EC 1.3.1.10). Catalysed by enoyl-[acyl-carrier protein] reductase I: fabI_1, fabI_2.
25) Tetradecanoyl-[acp] + Malonyl-[acyl-carrier protein] <=> 3-Oxohexadecanoyl-[acp]. Tetradecanoyl-[acp] + Malonyl-[acyl-carrier protein] <=> 3-Oxohexadecanoyl-[acp] + CO2 + Acyl-carrier protein (R04968, EC 2.3.1.179). Catalysed by 3-oxoacyl-[acyl-carrier-protein] synthase II: fabF_1, fabF_2, fabF_3, fabF_4, fabF_5, fabF_6.
26) 3-Oxohexadecanoyl-[acp] <=> (3R)-3-Hydroxypalmitoyl-[acyl-carrier protein]. (3R)-3-Hydroxypalmitoyl-[acyl-carrier protein] + NADP+ <=> 3-Oxohexadecanoyl-[acp] + NADPH + H+ (R04543, EC 1.1.1.100). Catalysed by 3-oxoacyl-[acyl-carrier protein] reductase: fabG_2, fabG_4, fabG_8.
27) (3R)-3-Hydroxypalmitoyl-[acyl-carrier protein] <=> trans-Hexadec-2-enoyl-[acp]. (3R)-3-Hydroxypalmitoyl-[acyl-carrier protein] <=> trans-Hexadec-2-enoyl-[acp] + H2O (R04544, EC 4.2.1.59). Catalysed by 3-hydroxyacyl-[acyl-carrier-protein] dehydratase: fabZ_1, fabZ_2, fabZ_3, fabZ_4.
28) trans-Hexadec-2-enoyl-[acp] <=> Hexadecanoyl-[acp]. Hexadecanoyl-[acp] + NAD+ <=> trans-Hexadec-2-enoyl-[acp] + NADH + H+ (R04969, EC 1.3.1.9). Catalysed by enoyl-[acyl-carrier protein] reductase I: fabI_1, fabI_2. Alternatively: Hexadecanoyl-[acp] + NADP+ <=> trans-Hexadec-2-enoyl-[acp] + NADPH + H+ (R04970, EC 1.3.1.10). Catalysed by enoyl-[acyl-carrier protein] reductase I: fabI_1, fabI_2.

[Reaction sequence 2]
1) beta-D-Glucose 6-phosphate <=> D-Glucono-1,5-lactone 6-phosphate. beta-D-Glucose 6-phosphate + NADP+ <=> D-Glucono-1,5-lactone 6-phosphate + NADPH + H+ (R02736, EC 1.1.1.363, 1.1.1.49). Catalysed by glucose-6-phosphate 1-dehydrogenase: zwf (Pan241w_51720). Alternatively: beta-D-Glucose 6-phosphate + NAD+ <=> D-Glucono-1,5-lactone 6-phosphate + NADH + H+ (R10907, EC 1.1.1.363). Catalysed by glucose-6-phosphate 1-dehydrogenase: zwf.
2) D-Glucono-1,5-lactone 6-phosphate <=> 6-Phospho-D-gluconate. D-Glucono-1,5-lactone 6-phosphate + H2O <=> 6-Phospho-D-gluconate (R02035, EC 3.1.1.31). Catalysed by 6-phosphogluconolactonase: pgl_1 (Pan241w_23680), pgl_2 (Pan241w_32160), pgl_3 (Pan241w_33760), pgl_4 (Pan241w_46870).
3) 6-Phospho-D-gluconate <=> D-Ribulose 5-phosphate. 6-Phospho-D-gluconate + NADP+ <=> D-Ribulose 5-phosphate + CO2 + NADPH + H+ (R01528, EC 1.1.1.44). Catalysed by 6-phosphogluconate dehydrogenase: gndA (Pan241w_23600). Alternatively: 6-Phospho-D-gluconate + NAD+ <=> D-Ribulose 5-phosphate + CO2 + NADH + H+ (R10221, EC 1.1.1.343). Catalysed by 6-phosphogluconate dehydrogenase: gndA.
4) D-Ribulose 5-phosphate <=> D-Xylulose 5-phosphate (R01529, EC 5.1.3.1). Catalysed by ribulose-phosphate 3-epimerase: rpe (Pan241w_25710).
5) From the product of step 3: D-Ribulose 5-phosphate <=> D-Ribose 5-phosphate. D-Ribose 5-phosphate <=> D-Ribulose 5-phosphate (R01056, EC 5.3.1.6). Catalysed by ribose 5-phosphate isomerase B: ywlF_1 (Pan241w_08080), ywlF_2 (Pan241w_13040).
6) D-Ribose 5-phosphate + D-Xylulose 5-phosphate <=> Sedoheptulose 7-phosphate + D-Glyceraldehyde 3-phosphate. Sedoheptulose 7-phosphate + D-Glyceraldehyde 3-phosphate <=> D-Ribose 5-phosphate + D-Xylulose 5-phosphate (R01641, EC 2.2.1.1). Catalysed by transketolase: tktA (Pan241w_52110), dxs_2 (Pan241w_52120).
7) Sedoheptulose 7-phosphate + D-Glyceraldehyde 3-phosphate <=> D-Erythrose 4-phosphate + D-Fructose 6-phosphate (R08575, EC 2.2.1.2). Catalysed by transaldolase: tal_1 (Pan241w_24200).
8) D-Erythrose 4-phosphate + D-Xylulose 5-phosphate <=> D-Fructose 6-phosphate + D-Glyceraldehyde 3-phosphate. D-Fructose 6-phosphate + D-Glyceraldehyde 3-phosphate <=> D-Erythrose 4-phosphate + D-Xylulose 5-phosphate (R01067, EC 2.2.1.1). Catalysed by transketolase: tktA, dxs_2.
9) D-Fructose 6-phosphate <=> alpha-D-Glucose 6-phosphate. alpha-D-Glucose 6-phosphate <=> D-Fructose 6-phosphate (R13199, EC 5.3.1.9). Catalysed by glucose-6-phosphate isomerase: pgi (Pan241w_03260).
10) alpha-D-Glucose 6-phosphate <=> beta-D-Glucose 6-phosphate (R02739, EC 5.3.1.9). Catalysed by glucose-6-phosphate isomerase: pgi.

[Reaction sequence 3]
1) Pyruvate <=> (S)-2-Acetolactate. (S)-2-Acetolactate + CO2 <=> 2 Pyruvate (R00226, EC 2.2.1.6). Catalysed by acetolactate synthase I/II/III large subunit: ilvG (Pan241w_57120); acetolactate synthase I/III small subunit: ilvH (Pan241w_30650).
2) (S)-2-Acetolactate <=> 3-Hydroxy-3-methyl-2-oxobutanoic acid (R05071, EC 1.1.1.86). Catalysed by ketol-acid reductoisomerase: ilvC (Pan241w_30660).
3) 3-Hydroxy-3-methyl-2-oxobutanoic acid => (R)-2,3-Dihydroxy-3-methylbutanoate. (R)-2,3-Dihydroxy-3-methylbutanoate + NADP+ <=> 3-Hydroxy-3-methyl-2-oxobutanoic acid + NADPH + H+ (R04440, EC 1.1.1.86). Catalysed by ketol-acid reductoisomerase: ilvC.
Alternative to steps 2-3: (S)-2-Acetolactate => (R)-2,3-Dihydroxy-3-methylbutanoate. (R)-2,3-Dihydroxy-3-methylbutanoate + NADP+ <=> (S)-2-Acetolactate + NADPH + H+ (R04439, EC 1.1.1.86). Catalysed by ketol-acid reductoisomerase: ilvC.
4) (R)-2,3-Dihydroxy-3-methylbutanoate <=> 3-Methyl-2-oxobutanoic acid. (R)-2,3-Dihydroxy-3-methylbutanoate <=> 3-Methyl-2-oxobutanoic acid + H2O (R04441, EC 4.2.1.9). Catalysed by dihydroxy-acid dehydratase: ilvD_1 (Pan241w_34560), ilvD_2 (Pan241w_55250).
5) 3-Methyl-2-oxobutanoic acid <=> L-Valine. L-Valine + 2-Oxoglutarate <=> 3-Methyl-2-oxobutanoic acid + L-Glutamate (R01214, EC 2.6.1.42). Catalysed by branched-chain amino acid aminotransferase: ilvE_1 (Pan241w_02670), ilvE_2 (Pan241w_30090), ilvE_3 (Pan241w_41100).
6) New starting compound: 2-Oxobutanoate <=> (S)-2-Aceto-2-hydroxybutanoate. Pyruvate + 2-Oxobutanoate <=> (S)-2-Aceto-2-hydroxybutanoate + CO2 (R08648, EC 2.2.1.6). Catalysed by acetolactate synthase I/II/III large subunit: ilvG; acetolactate synthase I/III small subunit: ilvH.
7) (S)-2-Aceto-2-hydroxybutanoate <=> (R)-3-Hydroxy-3-methyl-2-oxopentanoate (R05069, EC 1.1.1.86). Catalysed by ketol-acid reductoisomerase: ilvC.
8) (R)-3-Hydroxy-3-methyl-2-oxopentanoate => (R)-2,3-Dihydroxy-3-methylpentanoate. (R)-2,3-Dihydroxy-3-methylpentanoate + NADP+ <=> (R)-3-Hydroxy-3-methyl-2-oxopentanoate + NADPH + H+ (R05068, EC 1.1.1.86). Catalysed by ketol-acid reductoisomerase: ilvC.
9) (R)-2,3-Dihydroxy-3-methylpentanoate <=> (S)-3-Methyl-2-oxopentanoic acid. (R)-2,3-Dihydroxy-3-methylpentanoate <=> (S)-3-Methyl-2-oxopentanoic acid + H2O (R05070, EC 4.2.1.9). Catalysed by dihydroxy-acid dehydratase: ilvD_1, ilvD_2.
10) (S)-3-Methyl-2-oxopentanoic acid <=> L-Isoleucine. L-Isoleucine + 2-Oxoglutarate <=> (S)-3-Methyl-2-oxopentanoic acid + L-Glutamate (R02199, EC 2.6.1.42). Catalysed by branched-chain amino acid aminotransferase: ilvE_1, ilvE_2, ilvE_3.

[Reaction sequence 4]
1) 5-Phospho-alpha-D-ribose 1-diphosphate + L-Glutamine <=> 5-Phosphoribosylamine. 5-Phosphoribosylamine + Diphosphate + L-Glutamate <=> L-Glutamine + 5-Phospho-alpha-D-ribose 1-diphosphate + H2O (R01072, EC 2.4.2.14). Catalysed by amidophosphoribosyltransferase: purF (Pan241w_54050).
2) 5-Phosphoribosylamine <=> 5'-Phosphoribosylglycinamide. ATP + 5-Phosphoribosylamine + Glycine <=> ADP + Orthophosphate + 5'-Phosphoribosylglycinamide (R04144, EC 6.3.4.13). Catalysed by phosphoribosylamine---glycine ligase: purD (Pan241w_23190).
3) 5'-Phosphoribosylglycinamide <=> 5'-Phosphoribosyl-N-formylglycinamide. 10-Formyltetrahydrofolate + 5'-Phosphoribosylglycinamide <=> Tetrahydrofolate + 5'-Phosphoribosyl-N-formylglycinamide (R04325, EC 2.1.2.2). Catalysed by phosphoribosylglycinamide formyltransferase 1: purN (Pan241w_49990).
4) 5'-Phosphoribosyl-N-formylglycinamide <=> 2-(Formamido)-N1-(5'-phosphoribosyl)acetamidine. ATP + 5'-Phosphoribosyl-N-formylglycinamide + L-Glutamine + H2O <=> ADP + Orthophosphate + 2-(Formamido)-N1-(5'-phosphoribosyl)acetamidine + L-Glutamate (R04463, EC 6.3.5.3). Catalysed by phosphoribosylformylglycinamidine synthase subunit PurQ / glutaminase: purQ (Pan241w_36670); phosphoribosylformylglycinamidine synthase subunit PurSL: purL (Pan241w_12400).
5) 2-(Formamido)-N1-(5'-phosphoribosyl)acetamidine <=> Aminoimidazole ribotide. ATP + 2-(Formamido)-N1-(5'-phosphoribosyl)acetamidine <=> ADP + Orthophosphate + Aminoimidazole ribotide (R04208, EC 6.3.3.1). Catalysed by phosphoribosylformylglycinamidine cyclo-ligase: purM (Pan241w_05770).
6) Aminoimidazole ribotide <=> 5-Carboxyamino-1-(5-phospho-D-ribosyl)imidazole. ATP + Aminoimidazole ribotide + HCO3- <=> ADP + Orthophosphate + 5-Carboxyamino-1-(5-phospho-D-ribosyl)imidazole (R07404, EC 6.3.4.18). Catalysed by 5-(carboxyamino)imidazole ribonucleotide synthase: purK (Pan241w_07610).
7) 5-Carboxyamino-1-(5-phospho-D-ribosyl)imidazole <=> 1-(5-Phospho-D-ribosyl)-5-amino-4-imidazolecarboxylate (R07405, EC 5.4.99.18). Catalysed by 5-(carboxyamino)imidazole ribonucleotide mutase: purE (Pan241w_07620).
8) 1-(5-Phospho-D-ribosyl)-5-amino-4-imidazolecarboxylate <=> 1-(5'-Phosphoribosyl)-5-amino-4-(N-succinocarboxamide)-imidazole. ATP + 1-(5-Phospho-D-ribosyl)-5-amino-4-imidazolecarboxylate + L-Aspartate <=> ADP + Orthophosphate + 1-(5'-Phosphoribosyl)-5-amino-4-(N-succinocarboxamide)-imidazole (R04591, EC 6.3.2.6). Catalysed by phosphoribosylaminoimidazole-succinocarboxamide synthase: purC (Pan241w_06880).
9) 1-(5'-Phosphoribosyl)-5-amino-4-(N-succinocarboxamide)-imidazole <=> 1-(5'-Phosphoribosyl)-5-amino-4-imidazolecarboxamide. 1-(5'-Phosphoribosyl)-5-amino-4-(N-succinocarboxamide)-imidazole <=> Fumarate + 1-(5'-Phosphoribosyl)-5-amino-4-imidazolecarboxamide (R04559, EC 4.3.2.2). Catalysed by adenylosuccinate lyase: purB (Pan241w_49500).
10) 1-(5'-Phosphoribosyl)-5-amino-4-imidazolecarboxamide <=> 1-(5'-Phosphoribosyl)-5-formamido-4-imidazolecarboxamide. 10-Formyltetrahydrofolate + 1-(5'-Phosphoribosyl)-5-amino-4-imidazolecarboxamide <=> Tetrahydrofolate + 1-(5'-Phosphoribosyl)-5-formamido-4-imidazolecarboxamide (R04560, EC 2.1.2.3). Catalysed by phosphoribosylaminoimidazolecarboxamide formyltransferase / IMP cyclohydrolase: purH (Pan241w_33630).
11) 1-(5'-Phosphoribosyl)-5-formamido-4-imidazolecarboxamide <=> IMP. IMP + H2O <=> 1-(5'-Phosphoribosyl)-5-formamido-4-imidazolecarboxamide (R01127, EC 3.5.4.10). Catalysed by phosphoribosylaminoimidazolecarboxamide formyltransferase / IMP cyclohydrolase: purH.

[Reaction sequence 5]
1) ADP <=> dADP. dADP + Thioredoxin disulfide + H2O <=> Thioredoxin + ADP (R02017, EC 1.17.4.1). Catalysed by ribonucleoside-diphosphate reductase alpha chain: nrdA (Pan241w_09280); ribonucleoside-diphosphate reductase beta chain: nrdB (Pan241w_09290).
2) dADP <=> dATP. ATP + dADP <=> ADP + dATP (R01137, EC 2.7.4.6). Catalysed by nucleoside-diphosphate kinase: ndk (Pan241w_14450).
3) New starting compound: GDP <=> dGDP. dGDP + Thioredoxin disulfide + H2O <=> GDP + Thioredoxin (R02019, EC 1.17.4.1). Catalysed by ribonucleoside-diphosphate reductase alpha chain: nrdA; ribonucleoside-diphosphate reductase beta chain: nrdB.
4) dGDP <=> dGTP. ATP + dGDP <=> ADP + dGTP (R01857, EC 2.7.4.6). Catalysed by nucleoside-diphosphate kinase: ndk.
5) New starting compound: CDP <=> dCDP. dCDP + Thioredoxin disulfide + H2O <=> Thioredoxin + CDP (R02024, EC 1.17.4.1). Catalysed by ribonucleoside-diphosphate reductase alpha chain: nrdA; ribonucleoside-diphosphate reductase beta chain: nrdB.
6) dCDP <=> dCTP. ATP + dCDP <=> ADP + dCTP (R02326, EC 2.7.4.6). Catalysed by nucleoside-diphosphate kinase: ndk.
7) New starting compound: UDP <=> dUDP. dUDP + Thioredoxin disulfide + H2O <=> Thioredoxin + UDP (R02018, EC 1.17.4.1). Catalysed by ribonucleoside-diphosphate reductase alpha chain: nrdA; ribonucleoside-diphosphate reductase beta chain: nrdB.
8) dUDP <=> dUTP. ATP + dUDP <=> ADP + dUTP (R02331, EC 2.7.4.6). Catalysed by nucleoside-diphosphate kinase: ndk.

[Reaction sequence 6 (genes listed for only part of it)]
1) alpha-D-Glucose <=> alpha-D-Glucose 6-phosphate. ATP + alpha-D-Glucose <=> ADP + alpha-D-Glucose 6-phosphate (R01786, EC 2.7.1.2). Catalysed by glucokinase: glkA (Pan241w_47950), glcK (Pan241w_56300).
2) alpha-D-Glucose 6-phosphate <=> D-Fructose 6-phosphate. Reaction R13199 (pgi), as in step 9 of reaction sequence 2.
3) D-Fructose 6-phosphate <=> D-Fructose 1,6-bisphosphate. ATP + D-Fructose 6-phosphate <=> ADP + D-Fructose 1,6-bisphosphate (R00756, EC 2.7.1.11). Catalysed by ATP-dependent phosphofructokinase / diphosphate-dependent phosphofructokinase: pfp (Pan241w_03500), pfkA1_1 (Pan241w_23620), pfkA1_2 (Pan241w_29990).
4) D-Fructose 1,6-bisphosphate <=> Glycerone phosphate + D-Glyceraldehyde 3-phosphate (R01068, EC 4.1.2.13). Catalysed by fructose-bisphosphate aldolase, class I: fda (Pan241w_42390); fructose-bisphosphate aldolase, class II: fba (Pan241w_10480).
5) Glycerone phosphate <=> D-Glyceraldehyde 3-phosphate. Reaction R01015.
6) D-Glyceraldehyde 3-phosphate <=> 3-Phospho-D-glyceroyl phosphate. D-Glyceraldehyde 3-phosphate + Orthophosphate + NAD+ <=> 3-Phospho-D-glyceroyl phosphate + NADH + H+ (R01061, EC 1.2.1.12). Catalysed by glyceraldehyde 3-phosphate dehydrogenase (phosphorylating): gapA (Pan241w_25720).
7) 3-Phospho-D-glyceroyl phosphate <=> 3-Phospho-D-glycerate. ATP + 3-Phospho-D-glycerate <=> ADP + 3-Phospho-D-glyceroyl phosphate (R01512, EC 2.7.2.3). Catalysed by phosphoglycerate kinase: pgk (Pan241w_05540).
8) 3-Phospho-D-glycerate <=> 2-Phospho-D-glycerate. Reaction R01518.
9) 2-Phospho-D-glycerate <=> Phosphoenolpyruvate. 2-Phospho-D-glycerate <=> Phosphoenolpyruvate + H2O (R00658, EC 4.2.1.11). Catalysed by enolase 1/2/3: eno_1 (Pan241w_33500), eno_2 (Pan241w_57600).
10) Phosphoenolpyruvate <=> Pyruvate. ATP + Pyruvate <=> ADP + Phosphoenolpyruvate (R00200, EC 2.7.1.40). Catalysed by pyruvate kinase: pyk (Pan241w_48410), pykF (Pan241w_57370).

[Reaction sequence 7]
1) GTP <=> Formamidopyrimidine nucleoside triphosphate. GTP + H2O <=> Formamidopyrimidine nucleoside triphosphate (R00428, EC 3.5.4.16). Catalysed by GTP cyclohydrolase IB: folE2 (Pan241w_44460).
2) Formamidopyrimidine nucleoside triphosphate <=> 2,5-Diaminopyrimidine nucleoside triphosphate. Formamidopyrimidine nucleoside triphosphate + H2O <=> 2,5-Diaminopyrimidine nucleoside triphosphate + Formate (R05046, EC 3.5.4.16). Catalysed by GTP cyclohydrolase IB: folE2.
3) 2,5-Diaminopyrimidine nucleoside triphosphate <=> 2,5-Diamino-6-(5'-triphosphoryl-3',4'-trihydroxy-2'-oxopentyl)-amino-4-oxopyrimidine (R05048, EC 3.5.4.16). Catalysed by GTP cyclohydrolase IB: folE2.
4) 2,5-Diamino-6-(5'-triphosphoryl-3',4'-trihydroxy-2'-oxopentyl)-amino-4-oxopyrimidine <=> 7,8-Dihydroneopterin 3'-triphosphate. 7,8-Dihydroneopterin 3'-triphosphate + H2O <=> 2,5-Diamino-6-(5'-triphosphoryl-3',4'-trihydroxy-2'-oxopentyl)-amino-4-oxopyrimidine (R04639, EC 3.5.4.16). Catalysed by GTP cyclohydrolase IB: folE2.
5) 7,8-Dihydroneopterin 3'-triphosphate <=> 6-Carboxy-5,6,7,8-tetrahydropterin. 7,8-Dihydroneopterin 3'-triphosphate + H2O <=> 6-Carboxy-5,6,7,8-tetrahydropterin + Acetaldehyde + Triphosphate (R09959, EC 4.1.2.50). Catalysed by 6-pyruvoyltetrahydropterin/6-carboxytetrahydropterin synthase: queD_1 (Pan241w_12520), queD_2 (Pan241w_60560).
6) 6-Carboxy-5,6,7,8-tetrahydropterin <=> 7-Carboxy-7-carbaguanine. 6-Carboxy-5,6,7,8-tetrahydropterin <=> 7-Carboxy-7-carbaguanine + Ammonia (R10002, EC 4.3.99.3). Catalysed by 7-carboxy-7-deazaguanine synthase: queE (Pan241w_07600).
7) 7-Carboxy-7-carbaguanine <=> 7-Cyano-7-carbaguanine. 2 ATP + Ammonia + 7-Carboxy-7-carbaguanine <=> 2 AMP + 2 Diphosphate + 7-Cyano-7-carbaguanine (R09978, EC 6.3.4.20). Catalysed by 7-cyano-7-deazaguanine synthase: queC (Pan241w_35390).
8) 7-Cyano-7-carbaguanine <=> 7-Aminomethyl-7-carbaguanine. 7-Aminomethyl-7-carbaguanine + 2 NADP+ <=> 7-Cyano-7-carbaguanine + 2 NADPH + 2 H+ (R07605, EC 1.7.1.13). Catalysed by 7-cyano-7-deazaguanine reductase: queF (Pan241w_29220).

[Reaction sequence 8 (genes listed for only part of it)]
1) L-Aspartate <=> 4-Phospho-L-aspartate. ATP + L-Aspartate <=> ADP + 4-Phospho-L-aspartate (R00480, EC 2.7.2.4). Catalysed by aspartate kinase: lysC (Pan241w_25010).
2) 4-Phospho-L-aspartate <=> L-Aspartate 4-semialdehyde. L-Aspartate 4-semialdehyde + Orthophosphate + NADP+ <=> 4-Phospho-L-aspartate + NADPH + H+ (R02291, EC 1.2.1.11). Catalysed by aspartate-semialdehyde dehydrogenase: asd2 (Pan241w_23170).
3) L-Aspartate 4-semialdehyde <=> (2S,4S)-4-Hydroxy-2,3,4,5-tetrahydrodipicolinate. Reaction R10147.
4) (2S,4S)-4-Hydroxy-2,3,4,5-tetrahydrodipicolinate <=> 2,3,4,5-Tetrahydrodipicolinate. 2,3,4,5-Tetrahydrodipicolinate + NAD+ + H2O <=> (2S,4S)-4-Hydroxy-2,3,4,5-tetrahydrodipicolinate + NADH + H+ (R04198, EC 1.17.1.8). Catalysed by 4-hydroxy-tetrahydrodipicolinate reductase: dapB (Pan241w_05580). Alternatively: 2,3,4,5-Tetrahydrodipicolinate + NADP+ + H2O <=> (2S,4S)-4-Hydroxy-2,3,4,5-tetrahydrodipicolinate + NADPH + H+ (R04199, EC 1.17.1.8). Catalysed by 4-hydroxy-tetrahydrodipicolinate reductase: dapB.
5) 2,3,4,5-Tetrahydrodipicolinate <=> LL-2,6-Diaminoheptanedioate. LL-2,6-Diaminoheptanedioate + 2-Oxoglutarate <=> 2,3,4,5-Tetrahydrodipicolinate + L-Glutamate + H2O (R07613, EC 2.6.1.83). Catalysed by LL-diaminopimelate aminotransferase: dapL (Pan241w_60860).
6) LL-2,6-Diaminoheptanedioate <=> meso-2,6-Diaminoheptanedioate (R02735, EC 5.1.1.7). Catalysed by diaminopimelate epimerase: dapF (Pan241w_56360).
7) meso-2,6-Diaminoheptanedioate <=> L-Lysine. meso-2,6-Diaminoheptanedioate <=> L-Lysine + CO2 (R00451, EC 4.1.1.20). Catalysed by diaminopimelate decarboxylase: lysA (Pan241w_23160).

[Reaction sequence 9]
1) Phosphoenolpyruvate + D-Erythrose 4-phosphate <=> 2-Dehydro-3-deoxy-D-arabino-heptonate 7-phosphate. Phosphoenolpyruvate + D-Erythrose 4-phosphate + H2O <=> 2-Dehydro-3-deoxy-D-arabino-heptonate 7-phosphate + Orthophosphate (R01826, EC 2.5.1.54). Catalysed by 3-deoxy-7-phosphoheptulonate synthase: aroF_1 (Pan241w_01000); 3-deoxy-7-phosphoheptulonate synthase: aroF_2 (Pan241w_39120).
2) 2-Dehydro-3-deoxy-D-arabino-heptonate 7-phosphate <=> 3-Dehydroquinate. 2-Dehydro-3-deoxy-D-arabino-heptonate 7-phosphate <=> 3-Dehydroquinate + Orthophosphate (R03083, EC 4.2.3.4). Catalysed by 3-dehydroquinate synthase: aroB (Pan241w_47860).
3) 3-Dehydroquinate <=> 3-Dehydroshikimate. 3-Dehydroquinate <=> 3-Dehydroshikimate + H2O (R03084, EC 4.2.1.10). Catalysed by 3-dehydroquinate dehydratase / shikimate dehydrogenase: aroE_1 (Pan241w_03450), aroE_2 (Pan241w_10650).
4) 3-Dehydroshikimate <=> Shikimate. Shikimate + NADP+ <=> 3-Dehydroshikimate + NADPH + H+ (R02413, EC 1.1.1.25). Catalysed by 3-dehydroquinate dehydratase / shikimate dehydrogenase: aroE_1, aroE_2.
5) Shikimate <=> Shikimate 3-phosphate. ATP + Shikimate <=> ADP + Shikimate 3-phosphate (R02412, EC 2.7.1.71). Catalysed by shikimate kinase: aroK_1 (Pan241w_01010), aroK_2 (Pan241w_10660).
6) Shikimate 3-phosphate <=> 5-O-(1-Carboxyvinyl)-3-phosphoshikimate. Phosphoenolpyruvate + Shikimate 3-phosphate <=> Orthophosphate + 5-O-(1-Carboxyvinyl)-3-phosphoshikimate (R03460, EC 2.5.1.19). Catalysed by 3-phosphoshikimate 1-carboxyvinyltransferase: aroA (Pan241w_42910).
7) 5-O-(1-Carboxyvinyl)-3-phosphoshikimate <=> Chorismate. 5-O-(1-Carboxyvinyl)-3-phosphoshikimate <=> Chorismate + Orthophosphate (R01714, EC 4.2.3.5). Catalysed by chorismate synthase: aroC (Pan241w_49360).

[Reaction sequence 10]
1) L-Glutamate <=> N-Acetyl-L-glutamate. Acetyl-CoA + L-Glutamate <=> CoA + N-Acetyl-L-glutamate (R00259, EC 2.3.1.1). Catalysed by amino-acid N-acetyltransferase: argA (Pan241w_47810); glutamate N-acetyltransferase / amino-acid N-acetyltransferase: argJ (Pan241w_14190).
2) N-Acetyl-L-glutamate <=> N-Acetyl-L-glutamate 5-phosphate. ATP + N-Acetyl-L-glutamate <=> ADP + N-Acetyl-L-glutamate 5-phosphate (R02649, EC 2.7.2.8). Catalysed by acetylglutamate kinase: argB (Pan241w_38920).
3) N-Acetyl-L-glutamate 5-phosphate <=> N-Acetyl-L-glutamate 5-semialdehyde. N-Acetyl-L-glutamate 5-semialdehyde + Orthophosphate + NADP+ <=> N-Acetyl-L-glutamate 5-phosphate + NADPH + H+ (R03443, EC 1.2.1.38). Catalysed by N-acetyl-gamma-glutamyl-phosphate reductase: argC (Pan241w_14180).
4) N-Acetyl-L-glutamate 5-semialdehyde <=> N-Acetylornithine. N-Acetylornithine + 2-Oxoglutarate <=> N-Acetyl-L-glutamate 5-semialdehyde + L-Glutamate (R02283, EC 2.6.1.11). Catalysed by acetylornithine/N-succinyldiaminopimelate aminotransferase: argD (Pan241w_44080).
5) N-Acetylornithine <=> L-Ornithine. N-Acetylornithine + H2O <=> Acetate + L-Ornithine (R00669, EC 3.5.1.16). Catalysed by acetylornithine deacetylase: argE_1 (Pan241w_26000). Alternatively: N-Acetylornithine + L-Glutamate <=> L-Ornithine + N-Acetyl-L-glutamate (R02282, EC 2.3.1.35). Catalysed by glutamate N-acetyltransferase / amino-acid N-acetyltransferase: argJ.

[Reaction sequence 11]
1) 2-Oxoglutarate + Enzyme N6-(lipoyl)lysine => [Dihydrolipoyllysine-residue succinyltransferase] S-succinyldihydrolipoyllysine. 2-Oxoglutarate + Thiamin diphosphate <=> 3-Carboxy-1-hydroxypropyl-ThPP + CO2 (R00621, EC 1.2.4.2). Catalysed by 2-oxoglutarate dehydrogenase E1 component: sucA (Pan241w_39930). Then: 3-Carboxy-1-hydroxypropyl-ThPP + Enzyme N6-(lipoyl)lysine <=> [Dihydrolipoyllysine-residue succinyltransferase] S-succinyldihydrolipoyllysine + Thiamin diphosphate (R03316, EC 1.2.4.2). Catalysed by 2-oxoglutarate dehydrogenase E1 component: sucA. Alternatively: 2-Oxoglutarate + Enzyme N6-(lipoyl)lysine <=> [Dihydrolipoyllysine-residue succinyltransferase] S-succinyldihydrolipoyllysine + CO2 (R01700, EC 1.2.4.2). Catalysed by 2-oxoglutarate dehydrogenase E1 component: sucA.
2) [Dihydrolipoyllysine-residue succinyltransferase] S-succinyldihydrolipoyllysine => Succinyl-CoA + Enzyme N6-(dihydrolipoyl)lysine. Succinyl-CoA + Enzyme N6-(dihydrolipoyl)lysine <=> CoA + [Dihydrolipoyllysine-residue succinyltransferase] S-succinyldihydrolipoyllysine (R02570, EC 2.3.1.61). Catalysed by 2-oxoglutarate dehydrogenase E2 component (dihydrolipoamide succinyltransferase): sucB (Pan241w_44610).
3) Enzyme N6-(dihydrolipoyl)lysine <=> Enzyme N6-(lipoyl)lysine. Enzyme N6-(dihydrolipoyl)lysine + NAD+ <=> Enzyme N6-(lipoyl)lysine + NADH + H+ (R07618, EC 1.8.1.4). Catalysed by dihydrolipoyl dehydrogenase: lpdA (Pan241w_35300), lpd (Pan241w_44620).
Alternative to steps 1-2: 2-Oxoglutarate <=> Succinyl-CoA. 2 Reduced ferredoxin + Succinyl-CoA + CO2 + 2 H+ <=> 2 Oxidized ferredoxin + 2-Oxoglutarate + CoA (R01197, EC 1.2.7.11, 1.2.7.3). Catalysed by 2-oxoglutarate/2-oxoacid ferredoxin oxidoreductase subunit alpha: korA (Pan241w_52040); 2-oxoglutarate/2-oxoacid ferredoxin oxidoreductase subunit beta: korB (Pan241w_52050).
4) Succinyl-CoA <=> Succinate. ATP + Succinate + CoA <=> ADP + Orthophosphate + Succinyl-CoA (R00405, EC 6.2.1.5). Catalysed by succinyl-CoA synthetase alpha subunit: sucD_2 (Pan241w_14440); succinyl-CoA synthetase beta subunit: sucC (Pan241w_14430).
5) Succinate <=> Fumarate. Quinone + Succinate <=> Hydroquinone + Fumarate (R02164, EC 1.3.5.1). Catalysed by succinate dehydrogenase flavoprotein subunit: frdA (Pan241w_13770); succinate dehydrogenase iron-sulfur subunit: frdB (Pan241w_13780).
6) Fumarate <=> (S)-Malate. (S)-Malate <=> Fumarate + H2O (R01082, EC 4.2.1.2). Catalysed by fumarate hydratase, class II: fumC (Pan241w_02350).
7) (S)-Malate <=> Oxaloacetate. (S)-Malate + NAD+ <=> Oxaloacetate + NADH + H+ (R00342, EC 1.1.1.37). Catalysed by malate dehydrogenase: mdh (Pan241w_35330).

[Reaction sequence 12]
1) L-Aspartate <=> Iminoaspartate. L-Aspartate + Oxygen <=> Iminoaspartate + Hydrogen peroxide (R00481, EC 1.4.3.16). Catalysed by L-aspartate oxidase: nadB (Pan241w_53780).
2) Iminoaspartate <=> Quinolinate. Quinolinate + 2 H2O + Orthophosphate <=> Iminoaspartate + Glycerone phosphate (R04292, EC 2.5.1.72). Catalysed by quinolinate synthase: nadA (Pan241w_29910).
3) Quinolinate <=> Nicotinate D-ribonucleotide. Nicotinate D-ribonucleotide + Diphosphate + CO2 <=> Quinolinate + 5-Phospho-alpha-D-ribose 1-diphosphate (R03348, EC 2.4.2.19). Catalysed by nicotinate-nucleotide pyrophosphorylase (carboxylating): nadC (Pan241w_07110).
4) Nicotinate D-ribonucleotide <=> Deamino-NAD+. ATP + Nicotinate D-ribonucleotide <=> Diphosphate + Deamino-NAD+ (R03005, EC 2.7.7.18). Catalysed by nicotinate-nucleotide adenylyltransferase: nadD (Pan241w_44350).
5) Deamino-NAD+ <=> NAD+. ATP + Deamino-NAD+ + Ammonia <=> AMP + Diphosphate + NAD+ (R00189, EC 6.3.1.5). Catalysed by NAD+ synthase: nadE_3 (Pan241w_47120). Alternatively: ATP + Deamino-NAD+ + L-Glutamine + H2O <=> AMP + Diphosphate + NAD+ + L-Glutamate (R00257, EC 6.3.5.1). Catalysed by NAD+ synthase (glutamine-hydrolysing): nadE_1 (Pan241w_04680), nadE_2 (Pan241w_45980).

[Reaction sequence 13]
1) IMP <=> Xanthosine 5'-phosphate. IMP + NAD+ + H2O <=> Xanthosine 5'-phosphate + NADH + H+ (R01130, EC 1.1.1.205). Catalysed by IMP dehydrogenase: guaB (Pan241w_57650).
2) Xanthosine 5'-phosphate <=> GMP. ATP + Xanthosine 5'-phosphate + Ammonia <=> AMP + Diphosphate + GMP (R01230, EC 6.3.5.2). Catalysed by GMP synthase (glutamine-hydrolysing): guaA_1 (Pan241w_44780). Alternatively: ATP + Xanthosine 5'-phosphate + L-Glutamine + H2O <=> AMP + Diphosphate + GMP + L-Glutamate (R01231, EC 6.3.5.2). Catalysed by GMP synthase (glutamine-hydrolysing): guaA_1.
3) GMP <=> GDP. ATP + GMP <=> ADP + GDP (R00332, EC 2.7.4.8). Catalysed by guanylate kinase: gmk (Pan241w_21310).

Name of this pathway: Metabolic pathways - Gimesia alba
KEGG pathway gaz01100
Class: Pathway map
